Model Exported from COBRA Toolbox (hongzhonglu/yeast_GEM_multi_omics_analysis): Porphyrin and chlorophyll metabolism
Organism: Saccharomyces cerevisiae S288C
13 reactions and 22 genes.

1. 5-aminolevulinate synthase
   H+ + L-glycine + succinyl-CoA => 5-aminolevulinate + carbon dioxide + coenzyme A  (cytoplasm)
   Genes: HEM1 [YDR232W]

2. porphobilinogen synthase
   2 5-aminolevulinate => H+ + 2 H2O + porphobilinogen  (cytoplasm)
   Genes: HEM2 [YGL040C]

3. hydroxymethylbilane synthase
   H2O + 4 porphobilinogen => 4 ammonium + preuroporphyrinogen  (cytoplasm)
   Genes: HEM3 [YDL205C]

4. uroporphyrinogen-III synthase
   preuroporphyrinogen => H2O + uroporphyrinogen III  (cytoplasm)
   Genes: HEM4 [YOR278W]

5. uroporphyrinogen decarboxylase (uroporphyrinogen III)
   4 H+ + uroporphyrinogen III => 4 carbon dioxide + coproporphyrinogen III  (cytoplasm)
   Genes: HEM12 [YDR047W]

6. coproporphyrinogen oxidase (O2 required)
   coproporphyrinogen III + 2 H+ + oxygen => 2 carbon dioxide + 2 H2O + protoporphyrinogen  (cytoplasm)
   Genes: HEM13 [YDR044W]

7. protoporphyrinogen oxidase
   3 oxygen + 2 protoporphyrinogen => 6 H2O + 2 protoporphyrin  (cytoplasm)
   Genes: HEM14 [YER014W]

8. ferrochelatase
   iron(2+) + protoporphyrin => ferroheme b + 2 H+  (cytoplasm)
   Genes: HEM15 [YOR176W]

9. Heme O synthase
   farnesyl diphosphate + ferroheme b + H2O => diphosphate + heme o  (cytoplasm)
   Genes: COX10 [YPL172C]

10. heme O monooxygenase
   heme o + NADH + oxygen => H2O + heme a + NAD  (cytoplasm)
   Genes: COX15 [YER141W] or (ARH1 [YDR376W] and YAH1 [YPL252C])

11. Cytochrome c apocytochrome-c-lyase
   Cytochrome c <=> ferroheme b + Apocytochrome c  (cytoplasm)
   Genes: CYC3 [YAL039C] or CYT2 [YKL087C]
   Note: added after new annotation (PR #142) | MetaNetX ID curated (PR #220)

12. Fe(II):NADP+ oxidoreductase
   NADPH + 2 iron(3+) <=> H+ + 2 iron(2+) + NADP(+)  (cytoplasm)
   Genes: FRE8 [YLR047C] or FRE2 [YKL220C] or FRE1 [YLR214W] or FRE4 [YNR060W] or FRE7 [YOL152W] or FRE3 [YOR381W] or FRE5 [YOR384W]
   Note: added after new annotation (PR #142)

13. Fe(II):NADP+ oxidoreductase
   NADPH + 2 iron(3+) <=> H+ + 2 iron(2+) + NADP(+)  (cytoplasm)
   Genes: FRE6 [YLL051C]
   Note: added after new annotation (PR #142)

Genes: HEM1, HEM13, HEM15, COX15, ARH1, YAH1, COX10, HEM3, HEM2, HEM14, HEM12, HEM4, CYC3, CYT2, FRE8, FRE2, FRE1, FRE4, FRE7, FRE3, FRE5, FRE6